Gut microbiome atlas model msp_1241: Porphyrin and chlorophyll metabolism
Organism: Alistipes sp. Zagget8 (metagenomic species pangenome msp_1241)
12 reactions.
The model file names no subsystems; reactions are grouped by the subsystem or pathway that their identifiers have in BiGG, VMH, KEGG or MetaCyc, so a group may be only a fragment of its pathway.

- 2 5-Aminolevulinate → 2 H2O + H+ + Porphobilinogen in the cytosol. 5-Aminolevulinate hydro-lyase(adding 5-aminolevulinate and (EC 4.2.1.24), no gene assigned.
- H2O + 4 Porphobilinogen → 4 NH3 + Hydroxymethylbilane in the cytosol. Porphobilinogen ammonia-lyase (polymerizing) (EC 2.5.1.61, 4.3.1.8), no gene assigned.
- Hydroxymethylbilane ⇌ H2O + UroporphyrinogenIII in the cytosol. Hydroxymethylbilane hydro-lyase(cyclizing) (EC 4.2.1.75), no gene assigned.
- Protoporphyrin + Fe2+ → Heme + 2 H+ in the cytosol. Protoporphyrin ferro-lyase (EC 4.99.1.1), no gene assigned.
- 5-Aminolevulinate ⇌ L-Glutamate1-semialdehyde in the cytosol. (S)-4-Amino-5-oxopentanoate 4,5-aminomutase (EC 5.4.3.8), no gene assigned.
- NADPH + H+ + L-Glutamyl-tRNA-Glu ⇌ NADP + L-Glutamate1-semialdehyde + tRNA-Glu in the cytosol. L-glutamate-semialdehyde: NADP+ (EC 1.2.1.70), no gene assigned.
- ATP + L-Glutamate + H+ + tRNA-Glu → PPi + AMP + L-Glutamyl-tRNA-Glu in the cytosol. L-Glutamate:tRNA(Glu) ligase (AMP-forming) (EC 6.1.1.17, 6.1.1.24), no gene assigned.
- S-Adenosyl-L-methionine + Precorrin 3B ⇌ S-Adenosyl-homocysteine + 2 H+ + Precorrin 4 in the cytosol. S-Adenosyl-L-methionine:precorrin-3B C17-methyltransferase (EC 2.1.1.131), no gene assigned.
- S-Adenosyl-L-methionine + Precorrin 4 ⇌ S-Adenosyl-homocysteine + H+ + Precorrin 5 in the cytosol. S-adenosyl-L-methionine:precorrin-4 C11 methyltransferase (EC 2.1.1.133), no gene assigned.
- S-Adenosyl-L-methionine + Cobalt-precorrin 3 ⇌ S-Adenosyl-homocysteine + H+ + Cobalt-precorrin 4 in the cytosol. precorrin-3B C17-methyltransferase (EC 2.1.1.131), no gene assigned.
- S-Adenosyl-L-methionine + Cobalt-precorrin 4 ⇌ S-Adenosyl-homocysteine + Cobalt-precorrin 5 in the cytosol. cobalt-precorrin-4 methyltransferase (EC 2.1.1.133), no gene assigned.
- H2O + ATP + Co2+ + Hydrogenobyrinate diamide ⇌ ADP + Phosphate + 2 H+ + Cob(II)yrinate diamide in the cytosol. cobaltochelatase (EC 6.6.1.2), no gene assigned.